AGORA2 Pseudomonas aeruginosa B136 33: Fatty acid biosynthesis
Organism: Pseudomonas aeruginosa B136 33
3 reactions and 10 genes.
Reactions are grouped by the subsystem they have in other AGORA2 strains.

reaction | equation | compartment | EC | gene rule | PMID
3-Hydroxy-OPC4-CoA :NAD+ Oxidoreductase | 3-Hydroxy-OPC4-CoA + Nicotinamide adenine dinucleotide ⇌ 3-Oxo-OPC4-CoA + proton + Nicotinamide adenine dinucleotide - reduced | cytoplasm | - | WP_015502504.1 or G655_RS27425 or G655_RS28445 or WP_015503147.1 or G655_RS17115 or WP_015503811.1 or G655_RS12320 or G655_RS09775 or G655_RS16535 or WP_015503118.1 | -
3-Hydroxy-OPC6-CoA:NAD+ Oxidoreductase | 3-Hydroxy-OPC6-CoA + Nicotinamide adenine dinucleotide ⇌ 3-Oxo-OPC6-CoA + proton + Nicotinamide adenine dinucleotide - reduced | cytoplasm | - | G655_RS28445 or WP_015503811.1 or G655_RS17115 or WP_015503147.1 or WP_015502504.1 or G655_RS27425 or G655_RS16535 or WP_015503118.1 or G655_RS09775 or G655_RS12320 | -
3-Hydroxy-OPC8-CoA:NAD+ Oxidoreductase | 3-Hydroxy-OPC8-CoA + Nicotinamide adenine dinucleotide ⇌ 3-Oxo-OPC8-CoA + proton + Nicotinamide adenine dinucleotide - reduced | cytoplasm | - | G655_RS27425 or WP_015502504.1 or WP_015503811.1 or WP_015503147.1 or G655_RS17115 or G655_RS28445 or G655_RS12320 or G655_RS16535 or WP_015503118.1 or G655_RS09775 | -

Genes: WP_015502504.1, G655_RS27425, G655_RS28445, WP_015503147.1, G655_RS17115, WP_015503811.1, G655_RS12320, G655_RS09775, G655_RS16535, WP_015503118.1